Path2Models BMID000000141815: Isoquinoline alkaloid biosynthesis
Organism: Methanothermococcus okinawensis (strain DSM 14208 / JCM 11175 / IH1)
4 reactions and 4 genes.
The model assigns no subsystems; reactions are grouped by the KEGG pathway of their KEGG reaction, so a group may be only a fragment of its pathway. Arrows are two-way because the pipeline did not curate directions.

1. 3,4-Dihydroxy-L-phenylalanine carboxy-lyase, EC 4.1.1.25, 4.1.1.28
   H(+) + L-dopa zwitterion <-> CO(2) + dopamine  (intracellular)
   Genes: mfnA [Metok_0539]

2. L-tyrosine carboxy-lyase (tyramine-forming), EC 4.1.1.25, 4.1.1.28
   H(+) + L-tyrosine zwitterion <-> CO(2) + tyramine  (intracellular)
   Genes: mfnA [Metok_0539] or MetaCyc_GHB9_548_MONOMER

3. L-tyrosine:2-oxoglutarate aminotransferase, EC 2.6.1.1, 2.6.1.5, 2.6.1.57, 2.6.1.9
   2-oxoglutarate + L-tyrosine zwitterion <-> 3-(4-hydroxyphenyl)pyruvate + L-glutamate  (intracellular)
   Genes: METOK_RS04335 [Metok_0845] or hisC [Metok_0254]

4. L-Tyrosine:oxygen oxidoreductase (deaminating), EC 1.4.3.2
   H(+) + H2O + dioxygen + L-tyrosine zwitterion <-> H(+) + NH4(+) + 3-(4-hydroxyphenyl)pyruvate + hydrogen peroxide  (intracellular)
   Genes: hisC [Metok_0254] or METOK_RS04335 [Metok_0845]